One subsystem of AGORA2 Ureaplasma urealyticum serovar 13 str ATCC 33698, a genome-scale metabolic model of Ureaplasma urealyticum serovar 13 str ATCC 33698, version 2.01: 3 reactions and 3 genes.

1. 5-deoxy-5-fluorocytidine aminohydrolase
   5-Deoxy-5-fluorocytidine + H2O + H+ ⇌ 5-Deoxy-5-fluorouridine + Ammonium  (cytosol)
   Genes: UUR13_RS03230

2. ATP:5-methyldeoxycytidine-5-phosphate phosphotransferase
   ATP + Deoxy-5-methylcytidylate ⇌ 5-Methyldeoxycytidine diphosphate + ADP  (cytosol)
   Genes: WP_004025986.1

3. ATP:streptomycin 6-phosphotransferase
   ATP + Streptomycin ⇌ ADP + Streptomycin 6-phosphate  (cytosol)
   Genes: UUR13_RS01005

Genes: UUR13_RS03230, WP_004025986.1, UUR13_RS01005

Subsystem: Xenobiotics metabolism